target_model_Cluster03_t1pks_t3pks_nrps (kaist-sbml/gem): Benzoate Metabolism
Organism: an organism or community that the file does not name
4 reactions and 5 genes.

1. 4-carboxymuconolactone decarboxylase
   4-Carboxymuconolactone + H+ -> CO2 + 5-Oxo-4,5-dihydrofuran-2-acetate  (cytoplasm)
   Genes: SVEN_RS30480

2. 3-oxoadipate enol-lactone hydrolase, EC 3.1.1.24
   H2O + 5-Oxo-4,5-dihydrofuran-2-acetate -> 3-Oxoadipate + H+  (cytoplasm)
   Genes: SVEN_RS30480

3. 3-oxoadipate CoA-transferase, EC 2.8.3.6
   3-Oxoadipate + Succinyl-CoA -> 3-Oxoadipyl-CoA + Succinate  (cytoplasm)
   Genes: SCO6702 and SCO6703

4. protocatechuate 3,4-dioxygenase, EC 1.13.11.3
   O2 + 3,4-Dihydroxybenzoate -> 2 H+ + cis,cis-Butadiene-1,2,4-tricarboxylate  (cytoplasm)
   Genes: SCO6699 and SCO6700

Genes: SCO6702, SCO6703, SVEN_RS30480, SCO6699, SCO6700